Propanoate metabolism in Escherichia coli KTE11
Subsystem of AGORA2 Escherichia coli KTE11, a genome-scale metabolic model of Escherichia coli KTE11, version 2.01. It holds 12 reactions and 18 genes.

reaction | equation | compartment | EC | gene rule | PMID
S Propane 1 2 diol dehydratase | (S)-propane-1,2-diol => H2O + Propanal | cytosol | 4.2.1.28 | WCO_RS12420 or WCO_RS12410 or WCO_RS12415 | -
Acetoacetyl Coenzyme A:Acetate Coa-Transferase | Acetoacetate + ATP + CoA => Acetoacetyl-CoA + AMP + Diphosphate | cytosol | 6.2.1.16 | unknown gene and WCO_RS15560 | -
Methylmalonyl-CoA mutase | Succinyl-CoA <=> (R)-methylmalonyl-CoA(5-) | cytosol | 5.4.99.2 | WCO_RS08270 | -
2-Oxobutanoate formate lyase | 2-Oxobutanoate + CoA => Formate + Propanoyl-CoA | cytosol | 2.3.1.54 | (WCO_RS07175 or WCO_RS02975 or WCO_RS17240 or WCO_RS17710) or WCO_RS07175 | -
2-Methylcitrate Synthase | H2O + Oxaloacetate + Propanoyl-CoA => 2-methylcitrate(3-) + CoA + H+ | cytosol | 2.3.3.5 | WCO_RS19885 | -
2-methylcitrate dehydratase | 2-methylcitrate(3-) => (Z)-but-2-ene-1,2,3-tricarboxylate + H2O | cytosol | 4.2.1.79 | WCO_RS19880 | -
2-Methylisocitrate Dehydratase | (Z)-but-2-ene-1,2,3-tricarboxylate + H2O <=> (2S,3R)-3-hydroxybutane-1,2,3-tricarboxylate | cytosol | 4.2.1.99 | WCO_RS13510 | -
methylisocitrate lyase | (2S,3R)-3-hydroxybutane-1,2,3-tricarboxylate <=> Pyruvate + Succinate | cytosol | 4.1.3.30 | WCO_RS19890 | -
Phosphate acetyltransferase | phosphate + Propanoyl-CoA => CoA + Propanoyl phosphate | cytosol | 2.3.1.8 | WCO_RS10840 | -
Propionate kinase | ADP + Propanoyl phosphate <=> ATP + Propionate | cytosol | 2.7.2.1 | (WCO_RS07170 or WCO_RS10845) or WCO_RS07170 | -
Acetate Coenzyme A Ligase (ADP-Forming) | ATP + CoA + Propionate => ADP + phosphate + Propanoyl-CoA | cytosol | 6.2.1.13 | WCO_RS02365 and WCO_RS19875 | -
Acetyl Coenzyme A Synthase (Propionate) | ATP + CoA + Propionate => AMP + Propanoyl-CoA + Diphosphate | cytosol | 6.2.1.17 | WCO_RS19875 | -

Genes: WCO_RS12420, WCO_RS12410, WCO_RS12415, WCO_RS15560, WCO_RS02365, WCO_RS19875, WCO_RS19880, WCO_RS19890, WCO_RS19885, WCO_RS13510, WCO_RS08270, WCO_RS07175, WCO_RS02975, WCO_RS17240, WCO_RS17710, WCO_RS07170, WCO_RS10845, WCO_RS10840